One subsystem of Escherichia sp. 1_1_43 (cgj-tang/MAMBO_MCMC_run), a genome-scale metabolic model of Escherichia sp.: 14 reactions and 3 genes.
The model file names no subsystems; reactions are grouped by the subsystem or pathway that their identifiers have in BiGG, VMH, KEGG or MetaCyc, so a group may be only a fragment of its pathway.

- 2',3'-cyclic UMP(1-) + Water => 3'-UMP(2-) + proton in the cytosol. 2,3-Cyclic UMP 3-nucleotidohydrolase (EC 3.1.4.16), encoded by 0000000.0.peg.498 [g2].
- 2,3-Cyclic CMP + Water => 3-cmp + proton in the cytosol. 2,3-Cyclic CMP 3-nucleotidohydrolase (EC 3.1.4.16), encoded by 0000000.0.peg.498 [g2].
- 2,3-Cyclic AMP + Water => 3'-AMP(2-) + proton in the cytosol. 2,3-Cyclic AMP 3-nucleotidohydrolase (EC 3.1.4.16), encoded by 0000000.0.peg.498 [g2].
- 2,3-Cyclic GMP + Water => 3-GMP + proton in the cytosol. 2,3-Cyclic GMP 3-nucleotidohydrolase (EC 3.1.4.16), encoded by 0000000.0.peg.498 [g2].
- AMP + dTTP <=> ADP + dTDP in the cytosol. adenylate kinase (dTTP), encoded by 457400.3.peg. [g45].
- AMP + dUTP <=> ADP + dUDP in the cytosol. adenylate kinase (dUTP), encoded by 457400.3.peg. [g45].
- ATP + dUMP <=> ADP + dUDP in the cytosol. ATP:dUMP phosphotransferase (EC 3.2.1.18), encoded by 0000000.0.peg.254 [g526].
- AMP + CTP <=> ADP + CDP in the cytosol. adenylate kinase (CTP), encoded by 457400.3.peg. [g45].
- AMP + dATP <=> ADP + dADP in the cytosol. adenylate kinase (dATP), encoded by 457400.3.peg. [g45].
- AMP + dCTP <=> ADP + dCDP in the cytosol. adenylate kinase (dCTP), encoded by 457400.3.peg. [g45].
- AMP + dGTP <=> ADP + dGDP in the cytosol. adenylate kinase (dGTP), encoded by 457400.3.peg. [g45].
- Cytidine + UTP => CMP + proton + UDP in the cytosol. UTPcytidine 5-phosphotransferase (EC 2.7.1.48), no gene assigned.
- AMP + UTP <=> ADP + UDP in the cytosol. Uridine triphosphate:AMP phosphotransferase (EC 2.7.4.10), encoded by 457400.3.peg. [g45].
- ATP + Deoxyguanosine => ADP + dGMP + proton in the cytosol. ATP:deoxyguanosine 5-phosphotransferase Purine metabolism EC:2.7.1.113, no gene assigned.

Genes: 0000000.0.peg.498, 457400.3.peg., 0000000.0.peg.254

Subsystem: Nucleotide interconversion